# Phosphotransferase system (PTS) - Bordetella pertussis CS
KEGG pathway bpc02060
Organism: Bordetella pertussis CS (Prokaryotes > Bacteria > Betaproteobacteria > Bordetella)
Derived from the reference map by orthology, which does not show that the pathway is active here.
Class: Environmental Information Processing > Membrane transport

## Interactions and regulation (reference wiring, genes placed by orthology)
  ptsI activates ptsH by phosphorylation.
  ptsH activates BPTD_1482 [manXa] by phosphorylation.
  BPTD_1482 [manXa] is linked to D-Mannose 6-phosphate (relation type not given).
  D-Mannose is linked to BPTD_1482 [manXa] (relation type not given).
  Nitrogen is linked to rpoP (relation type not given).

## Genes
  ptsI (BPTD_1484): phosphoenolpyruvate-protein phosphotransferase [K08483; EC 2.7.3.9]
  ptsH (BPTD_1483): phosphocarrier protein HPr [K02784]
  BPTD_1482: putative IIA component of sugar transport PTS system [K02793; EC 2.7.1.191]
  rpoP (BPTD_0701): nitrogen regulatory IIA protein [K02806; EC 2.7.1.-]
